One subsystem of input (galaxyproject/tools-iuc), a genome-scale metabolic model of an organism or community that the file does not name: 14 reactions and 7 genes.
The model file names no subsystems; reactions are grouped by the subsystem or pathway that their identifiers have in BiGG, VMH, KEGG or MetaCyc, so a group may be only a fragment of its pathway.

1. citrate hydroxymutase, EC 4.2.1.3
   Citrate ⇌ Isocitrate  (cytosol)
   Genes: sp_P25516_ACNA_ECOLI or sp_P36683_ACNB_ECOLI

2. isocitrate hydro-lyase (cis-aconitate-forming), EC 4.2.1.3
   Isocitrate ⇌ H2O + cis-Aconitate  (cytosol)
   Genes: sp_P25516_ACNA_ECOLI or sp_P36683_ACNB_ECOLI

3. citrate hydro-lyase (cis-aconitate-forming), EC 4.2.1.3
   Citrate ⇌ H2O + cis-Aconitate  (cytosol)
   Genes: sp_P25516_ACNA_ECOLI or sp_P36683_ACNB_ECOLI

4. isocitrate hydro-lyase (cis-aconitate-forming), EC 4.2.1.3
   D-threo-Isocitric acid ⇌ H2O + cis-Aconitate  (cytosol)
   Genes: sp_P25516_ACNA_ECOLI or sp_P36683_ACNB_ECOLI

5. isocitrate hydro-lyase (cis-aconitate-forming), EC 4.2.1.3
   D-erythro-Isocitric acid ⇌ H2O + cis-Aconitate  (cytosol)
   Genes: sp_P25516_ACNA_ECOLI or sp_P36683_ACNB_ECOLI

6. citrate hydroxymutase, EC 4.2.1.3
   Citrate ⇌ D-threo-Isocitric acid  (cytosol)
   Genes: sp_P25516_ACNA_ECOLI or sp_P36683_ACNB_ECOLI

7. citrate hydroxymutase, EC 4.2.1.3
   Citrate ⇌ D-erythro-Isocitric acid  (cytosol)
   Genes: sp_P25516_ACNA_ECOLI or sp_P36683_ACNB_ECOLI

8. fumarate reductase, EC 1.3.5.1
   Fumarate + Menaquinol 8 → Succinate + Menaquinone 8  (cytosol)
   Genes: (sp_P00363_FRDA_ECOLI or sp_P0AC41_SDHA_ECOLI or sp_P0AC47_FRDB_ECOLI) and sp_P0A8Q0_FRDC_ECOLI and sp_P0A8Q3_FRDD_ECOLI

9. fumarate reductase complex (i.e. FRD, involved in anaerobic respiration, repressed in aerobic respiration), EC 1.3.5.1
   Succinate + Ubiquinone-8 → Fumarate + Ubiquinol-8  (cytosol)
   Genes: (sp_P00363_FRDA_ECOLI or sp_P0AC41_SDHA_ECOLI or sp_P0AC47_FRDB_ECOLI) and sp_P0A8Q0_FRDC_ECOLI and sp_P0A8Q3_FRDD_ECOLI

10. fumarate reductase, EC 1.3.5.1
   Fumarate + 2-Demethylmenaquinol 8 → Succinate + 2-Demethylmenaquinone 8  (cytosol)
   Genes: (sp_P00363_FRDA_ECOLI or sp_P0AC41_SDHA_ECOLI or sp_P0AC47_FRDB_ECOLI) and sp_P0A8Q0_FRDC_ECOLI and sp_P0A8Q3_FRDD_ECOLI

11. Succinic dehydrogenase, EC 1.3.5.1
   Succinate + Ubiquinone-6 → Fumarate + Ubiquinol-6  (cytosol)
   Genes: (sp_P00363_FRDA_ECOLI or sp_P0AC41_SDHA_ECOLI or sp_P0AC47_FRDB_ECOLI) and sp_P0A8Q0_FRDC_ECOLI and sp_P0A8Q3_FRDD_ECOLI

12. fumarate reductase, EC 1.3.5.1
   Fumarate + Menaquinol6 → Succinate + Menaquinone6  (cytosol)
   Genes: (sp_P00363_FRDA_ECOLI or sp_P0AC41_SDHA_ECOLI or sp_P0AC47_FRDB_ECOLI) and sp_P0A8Q0_FRDC_ECOLI and sp_P0A8Q3_FRDD_ECOLI

13. succinate dehydrogenase (menaquinol 7:0 proton), EC 1.3.5.1
   Fumarate [cytosol] + mql7 [extracellular space] ⇌ Succinate [cytosol] + Menaquinone 7 [extracellular space]
   Genes: (sp_P00363_FRDA_ECOLI or sp_P0AC41_SDHA_ECOLI or sp_P0AC47_FRDB_ECOLI) and sp_P0A8Q0_FRDC_ECOLI and sp_P0A8Q3_FRDD_ECOLI

14. succinate dehydrogenase (methylmenaquinol 7: 0proton), EC 1.3.5.1
   Fumarate [cytosol] + methymenaquinol 7 [extracellular space] → Succinate [cytosol] + methylmenaquinone 7 [extracellular space]
   Genes: (sp_P00363_FRDA_ECOLI or sp_P0AC41_SDHA_ECOLI or sp_P0AC47_FRDB_ECOLI) and sp_P0A8Q0_FRDC_ECOLI and sp_P0A8Q3_FRDD_ECOLI

Genes: sp_P25516_ACNA_ECOLI, sp_P36683_ACNB_ECOLI, sp_P00363_FRDA_ECOLI, sp_P0AC41_SDHA_ECOLI, sp_P0AC47_FRDB_ECOLI, sp_P0A8Q0_FRDC_ECOLI, sp_P0A8Q3_FRDD_ECOLI

Subsystem: TCA cycle I (prokaryotic)